A KEGG organism pathway
Organism: Burkholderia pseudomallei NCTC 13179 (Prokaryotes > Bacteria > Betaproteobacteria > Burkholderia) (part 2 of 2)
Derived from the reference map by orthology, which does not show that the pathway is active here.

Reaction sequence 16 (genes listed for only part of it):
1. Cob(II)yrinate a,c diamide => Adenosyl cobyrinate a,c diamide. 2 ATP + 2 Cob(II)yrinate a,c diamide + [Reduced NADPH---hemoprotein reductase] <=> 2 Triphosphate + 2 Adenosyl cobyrinate a,c diamide + [Oxidized NADPH---hemoprotein reductase] (R12184, EC 2.5.1.17). Catalysed by cob(I)alamin adenosyltransferase: BBK_2088; cob(I)alamin adenosyltransferase: cobO (BBK_3259).
2. Adenosyl cobyrinate a,c diamide => Adenosyl cobyrinate hexaamide. Adenosyl cobyrinate a,c diamide + 4 L-Glutamine + 4 ATP + 4 H2O <=> Adenosyl cobyrinate hexaamide + 4 L-Glutamate + 4 Orthophosphate + 4 ADP (R05225, EC 6.3.5.10). Catalysed by adenosylcobyric acid synthase: cobQ (BBK_529).
3. Adenosyl cobyrinate hexaamide => Adenosyl cobinamide. ATP + Adenosyl cobyrinate hexaamide + (R)-1-Aminopropan-2-ol <=> ADP + Orthophosphate + Adenosyl cobinamide (R07302, EC 6.3.1.10). Catalysed by cobalamin biosynthesis protein CobC: BBK_533; adenosylcobinamide-phosphate synthase: BBK_2461, cobD (BBK_532).
4. Adenosyl cobinamide => Adenosyl cobinamide phosphate. Adenosyl cobinamide + ATP <=> Adenosyl cobinamide phosphate + ADP (R05221, EC 2.7.1.156). Catalysed by adenosylcobinamide kinase / adenosylcobinamide-phosphate guanylyltransferase: BBK_531. Alternatively: Adenosyl cobinamide + GTP <=> Adenosyl cobinamide phosphate + GDP (R06558, EC 2.7.1.156). Catalysed by adenosylcobinamide kinase / adenosylcobinamide-phosphate guanylyltransferase: BBK_531.
Alternative to steps 3-4: Adenosyl cobyrinate hexaamide => Adenosyl cobinamide phosphate. Adenosyl cobyrinate hexaamide + D-1-Aminopropan-2-ol O-phosphate + ATP <=> Adenosyl cobinamide phosphate + ADP + Orthophosphate (R06529, EC 6.3.1.10). Catalysed by cobalamin biosynthesis protein CobC: BBK_533; adenosylcobinamide-phosphate synthase: BBK_2461, cobD.
5. Adenosyl cobinamide phosphate => Adenosine-GDP-cobinamide. Adenosyl cobinamide phosphate + GTP <=> Adenosine-GDP-cobinamide + Diphosphate (R05222, EC 2.7.7.62). Catalysed by adenosylcobinamide kinase / adenosylcobinamide-phosphate guanylyltransferase: BBK_531.
6. New starting compound: Dimethylbenzimidazole => N1-(5-Phospho-alpha-D-ribosyl)-5,6-dimethylbenzimidazole. Reaction R04148. No gene is listed for this step.
7. N1-(5-Phospho-alpha-D-ribosyl)-5,6-dimethylbenzimidazole => alpha-Ribazole. N1-(5-Phospho-alpha-D-ribosyl)-5,6-dimethylbenzimidazole + H2O <=> alpha-Ribazole + Orthophosphate (R04594, EC 3.1.3.73). Catalysed by alpha-ribazole phosphatase: cobC (BBK_536).
8. Adenosine-GDP-cobinamide + alpha-Ribazole => Cobamide coenzyme. Cobamide coenzyme + GMP <=> Adenosine-GDP-cobinamide + alpha-Ribazole (R05223, EC 2.7.8.26). Catalysed by adenosylcobinamide-GDP ribazoletransferase: BBK_537.

Reaction sequence 17 (genes listed for only part of it):
1. Malonyl-[acyl-carrier protein] => Malonyl-[acp] methyl ester. S-Adenosyl-L-methionine + Malonyl-[acyl-carrier protein] <=> S-Adenosyl-L-homocysteine + Malonyl-[acp] methyl ester (R09543, EC 2.1.1.197). Catalysed by malonyl-CoA O-methyltransferase: BBK_1012.
2. Malonyl-[acp] methyl ester => 3-Ketoglutaryl-[acp] methyl ester. Malonyl-[acp] methyl ester + Malonyl-[acyl-carrier protein] <=> 3-Ketoglutaryl-[acp] methyl ester + CO2 + Acyl-carrier protein (R10115, EC 2.3.1.179). Catalysed by 3-oxoacyl-[acyl-carrier-protein] synthase II: fabF (BBK_2515).
3. 3-Ketoglutaryl-[acp] methyl ester => 3-Hydroxyglutaryl-[acp] methyl ester. 3-Ketoglutaryl-[acp] methyl ester + NADPH + H+ <=> 3-Hydroxyglutaryl-[acp] methyl ester + NADP+ (R10116, EC 1.1.1.100). Catalysed by 3-oxoacyl-[acyl-carrier protein] reductase: fabG (BBK_2513), BBK_3572, BBK_368, BBK_3724, BBK_498, BBK_5852.
4. 3-Hydroxyglutaryl-[acp] methyl ester => Enoylglutaryl-[acp] methyl ester. 3-Hydroxyglutaryl-[acp] methyl ester <=> Enoylglutaryl-[acp] methyl ester + H2O (R10117, EC 4.2.1.59). Catalysed by 3-hydroxyacyl-[acyl-carrier-protein] dehydratase: fabZ (BBK_2816).
5. Enoylglutaryl-[acp] methyl ester => Glutaryl-[acp] methyl ester. Enoylglutaryl-[acp] methyl ester + NADPH + H+ <=> Glutaryl-[acp] methyl ester + NADP+ (R10118, EC 1.3.1.10). Catalysed by enoyl-[acyl-carrier protein] reductase I: fabI (BBK_2754), fabI (BBK_3765).
6. Glutaryl-[acp] methyl ester => 3-Ketopimeloyl-[acp] methyl ester. Glutaryl-[acp] methyl ester + Malonyl-[acyl-carrier protein] <=> 3-Ketopimeloyl-[acp] methyl ester + CO2 + Acyl-carrier protein (R10119, EC 2.3.1.179). Catalysed by 3-oxoacyl-[acyl-carrier-protein] synthase II: fabF.
7. 3-Ketopimeloyl-[acp] methyl ester => 3-Hydroxypimeloyl-[acp] methyl ester. 3-Ketopimeloyl-[acp] methyl ester + NADPH + H+ <=> 3-Hydroxypimeloyl-[acp] methyl ester + NADP+ (R10120, EC 1.1.1.100). Catalysed by 3-oxoacyl-[acyl-carrier protein] reductase: fabG, BBK_3572, BBK_368, BBK_3724, BBK_498, BBK_5852.
8. 3-Hydroxypimeloyl-[acp] methyl ester => Enoylpimeloyl-[acp] methyl ester. 3-Hydroxypimeloyl-[acp] methyl ester <=> Enoylpimeloyl-[acp] methyl ester + H2O (R10121, EC 4.2.1.59). Catalysed by 3-hydroxyacyl-[acyl-carrier-protein] dehydratase: fabZ.
9. Enoylpimeloyl-[acp] methyl ester => Pimeloyl-[acyl-carrier protein] methyl ester. Enoylpimeloyl-[acp] methyl ester + NADPH + H+ <=> Pimeloyl-[acyl-carrier protein] methyl ester + NADP+ (R10122, EC 1.3.1.10). Catalysed by enoyl-[acyl-carrier protein] reductase I: fabI.
10. Pimeloyl-[acyl-carrier protein] methyl ester => Pimeloyl-[acyl-carrier protein]. Reaction R09725. No gene is listed for this step.

Reaction sequence 18 (genes listed for only part of it):
1. GTP => 2,5-Diamino-6-(5-phospho-D-ribosylamino)pyrimidin-4(3H)-one. GTP + 4 H2O <=> Formate + 2,5-Diamino-6-(5-phospho-D-ribosylamino)pyrimidin-4(3H)-one + 2 Orthophosphate (R00425, EC 3.5.4.25). Catalysed by GTP cyclohydrolase II: ribA (BBK_3554), BBK_5989; 3,4-dihydroxy 2-butanone 4-phosphate synthase / GTP cyclohydrolase II: ribB (BBK_2326).
2. 2,5-Diamino-6-(5-phospho-D-ribosylamino)pyrimidin-4(3H)-one => 5-Amino-6-(5'-phosphoribosylamino)uracil. 2,5-Diamino-6-(5-phospho-D-ribosylamino)pyrimidin-4(3H)-one + H2O <=> 5-Amino-6-(5'-phosphoribosylamino)uracil + Ammonia (R03459, EC 3.5.4.26). Catalysed by diaminohydroxyphosphoribosylaminopyrimidine deaminase / 5-amino-6-(5-phosphoribosylamino)uracil reductase: ribD (BBK_2328), ribD (BBK_5985).
3. 5-Amino-6-(5'-phosphoribosylamino)uracil => 5-Amino-6-(5'-phospho-D-ribitylamino)uracil. 5-Amino-6-(5'-phospho-D-ribitylamino)uracil + NADP+ <=> 5-Amino-6-(5'-phosphoribosylamino)uracil + NADPH + H+ (R03458, EC 1.1.1.193). Catalysed by diaminohydroxyphosphoribosylaminopyrimidine deaminase / 5-amino-6-(5-phosphoribosylamino)uracil reductase: ribD.
4. 5-Amino-6-(5'-phospho-D-ribitylamino)uracil => 5-Amino-6-(1-D-ribitylamino)uracil. Reaction R07280. No gene is listed for this step.
5. New starting compound: D-Ribulose 5-phosphate => L-3,4-Dihydroxybutan-2-one 4-phosphate. D-Ribulose 5-phosphate <=> L-3,4-Dihydroxybutan-2-one 4-phosphate + Formate (R07281, EC 4.1.99.12). Catalysed by 3,4-dihydroxy 2-butanone 4-phosphate synthase: ribB (BBK_807); 3,4-dihydroxy 2-butanone 4-phosphate synthase / GTP cyclohydrolase II: ribB.
6. 5-Amino-6-(1-D-ribitylamino)uracil + L-3,4-Dihydroxybutan-2-one 4-phosphate => 6,7-Dimethyl-8-(D-ribityl)lumazine. 5-Amino-6-(1-D-ribitylamino)uracil + L-3,4-Dihydroxybutan-2-one 4-phosphate <=> 6,7-Dimethyl-8-(D-ribityl)lumazine + 2 H2O + Orthophosphate (R04457, EC 2.5.1.78). Catalysed by 6,7-dimethyl-8-ribityllumazine synthase: ribH (BBK_2325).
7. 6,7-Dimethyl-8-(D-ribityl)lumazine => Riboflavin. 2 6,7-Dimethyl-8-(D-ribityl)lumazine <=> Riboflavin + 5-Amino-6-(1-D-ribitylamino)uracil (R00066, EC 2.5.1.9). Catalysed by riboflavin synthase: ribE (BBK_2327).
8. Riboflavin => FMN. ATP + Riboflavin <=> ADP + FMN (R00549, EC 2.7.1.26). Catalysed by riboflavin kinase / FMN adenylyltransferase: ribF (BBK_596).
9. FMN => FAD. ATP + FMN <=> Diphosphate + FAD (R00161, EC 2.7.7.2). Catalysed by riboflavin kinase / FMN adenylyltransferase: ribF.

Reaction sequence 19 (genes listed for only part of it):
1. L-Glutamyl-tRNA(Glu) => (S)-4-Amino-5-oxopentanoate. Reaction R04109 (hemA), as in step 2 of reaction sequence 1.
2. (S)-4-Amino-5-oxopentanoate => 5-Aminolevulinate. Reaction R02272 (hemL, BBK_4944), as in step 3 of reaction sequence 1.
3. 5-Aminolevulinate => Porphobilinogen. Reaction R00036 (BBK_1691), as in step 4 of reaction sequence 1.
4. Porphobilinogen => Hydroxymethylbilane. Reaction R00084 (hemC), as in step 5 of reaction sequence 1.
5. Hydroxymethylbilane => Uroporphyrinogen III. Reaction R03165 (BBK_501), as in step 6 of reaction sequence 1.
6. Uroporphyrinogen III => Coproporphyrinogen III. Reaction R03197 (hemE), as in step 7 of reaction sequence 1.
7. Coproporphyrinogen III => Coproporphyrin III. Coproporphyrinogen III + 3 Oxygen <=> Coproporphyrin III + 3 Hydrogen peroxide (R04178, EC 1.3.3.15). Catalysed by protoporphyrinogen/coproporphyrinogen III oxidase: BBK_5826.
8. Coproporphyrin III => Fe-coproporphyrin III. Fe-coproporphyrin III + 2 H+ <=> Coproporphyrin III + Fe2+ (R11329, EC 4.99.1.9). Catalysed by protoporphyrin/coproporphyrin ferrochelatase: hemH.
9. Fe-coproporphyrin III => Heme. Reaction R11522. No gene is listed for this step.

Reaction sequence 20 (genes listed for only part of it):
1. L-Tryptophan => L-Formylkynurenine. L-Tryptophan + Oxygen <=> L-Formylkynurenine (R00678, EC 1.13.11.11). Catalysed by tryptophan 2,3-dioxygenase: kynA (BBK_660).
2. L-Formylkynurenine => L-Kynurenine. L-Formylkynurenine + H2O <=> Formate + L-Kynurenine (R01959, EC 3.5.1.9). Catalysed by arylformamidase: BBK_100; arylformamidase: kynB (BBK_658).
3. L-Kynurenine => 3-Hydroxy-L-kynurenine. Reaction R01960. No gene is listed for this step.
4. 3-Hydroxy-L-kynurenine => 3-Hydroxyanthranilate. 3-Hydroxy-L-kynurenine + H2O <=> 3-Hydroxyanthranilate + L-Alanine (R02668, EC 3.7.1.3). Catalysed by kynureninase: kynU (BBK_659).
5. 3-Hydroxyanthranilate => 2-Amino-3-carboxymuconate semialdehyde. Reaction R02665. No gene is listed for this step.
6. 2-Amino-3-carboxymuconate semialdehyde => Quinolinate. Quinolinate + H2O <=> 2-Amino-3-carboxymuconate semialdehyde (R04293). Non-enzymatic.
7. Quinolinate => Nicotinate D-ribonucleotide. Reaction R03348 (nadC), as in step 3 of reaction sequence 4.
8. Nicotinate D-ribonucleotide => Deamino-NAD+. Reaction R03005 (BBK_373), as in step 4 of reaction sequence 4.
9. Deamino-NAD+ => NAD+. Reaction R00189 (nadE), as in step 5 of reaction sequence 4. Alternatively: Reaction R00257 (nadE), as in step 5 of reaction sequence 4.

Reaction sequence 21:
1. L-Glutamine => Carbamoyl phosphate. 2 ATP + L-Glutamine + HCO3- + H2O <=> 2 ADP + Orthophosphate + L-Glutamate + Carbamoyl phosphate (R00575, EC 6.3.5.5). Catalysed by carbamoyl-phosphate synthase large subunit: carB (BBK_168); carbamoyl-phosphate synthase small subunit: carA (BBK_170).
2. Carbamoyl phosphate => N-Carbamoyl-L-aspartate. Carbamoyl phosphate + L-Aspartate <=> Orthophosphate + N-Carbamoyl-L-aspartate (R01397, EC 2.1.3.2). Catalysed by aspartate carbamoyltransferase catalytic subunit: pyrB (BBK_2243), pyrB (BBK_5907).
3. N-Carbamoyl-L-aspartate => (S)-Dihydroorotate. (S)-Dihydroorotate + H2O <=> N-Carbamoyl-L-aspartate (R01993, EC 3.5.2.3). Catalysed by dihydroorotase: pyrC (BBK_2010), pyrC (BBK_2244), pyrC (BBK_4183).
4. (S)-Dihydroorotate => Orotate. (S)-Dihydroorotate + Quinone <=> Orotate + Hydroquinone (R01868, EC 1.3.5.2). Catalysed by dihydroorotate dehydrogenase: pyrD (BBK_3361).
5. Orotate + 5-Phospho-alpha-D-ribose 1-diphosphate => Orotidine 5'-phosphate. Orotidine 5'-phosphate + Diphosphate <=> Orotate + 5-Phospho-alpha-D-ribose 1-diphosphate (R01870, EC 2.4.2.10). Catalysed by orotate phosphoribosyltransferase: pyrE (BBK_1618).
6. Orotidine 5'-phosphate => UMP. Orotidine 5'-phosphate <=> UMP + CO2 (R00965, EC 4.1.1.23). Catalysed by orotidine-5'-phosphate decarboxylase: pyrF (BBK_1959).

Reaction sequence 22 (genes listed for only part of it):
1. Sulfur-carrier protein => Adenylyl-[sulfur-carrier protein]. Reaction R07459. No gene is listed for this step.
2. Adenylyl-[sulfur-carrier protein] => Thiocarboxy-[sulfur-carrier protein]. Reaction R07461. No gene is listed for this step.
3. New starting compound: Glycine => Iminoglycine. Glycine + Oxygen <=> Iminoglycine + Hydrogen peroxide (R07463, EC 1.4.3.19). Catalysed by glycine oxidase: BBK_1721.
4. 1-Deoxy-D-xylulose 5-phosphate + Iminoglycine + Thiocarboxy-[sulfur-carrier protein] => 2-[(2R,5Z)-2-Carboxy-4-methylthiazol-5(2H)-ylidene]ethyl phosphate. 1-Deoxy-D-xylulose 5-phosphate + Iminoglycine + Thiocarboxy-[sulfur-carrier protein] <=> 2-[(2R,5Z)-2-Carboxy-4-methylthiazol-5(2H)-ylidene]ethyl phosphate + Sulfur-carrier protein + 2 H2O (R10247, EC 2.8.1.10). Catalysed by thiazole synthase: BBK_1723.
5. 2-[(2R,5Z)-2-Carboxy-4-methylthiazol-5(2H)-ylidene]ethyl phosphate => 2-(2-Carboxy-4-methylthiazol-5-yl)ethyl phosphate. Reaction R09977. No gene is listed for this step.
6. New starting compound: Aminoimidazole ribotide => 4-Amino-2-methyl-5-(phosphooxymethyl)pyrimidine. Aminoimidazole ribotide + S-Adenosyl-L-methionine <=> 4-Amino-2-methyl-5-(phosphooxymethyl)pyrimidine + 5'-Deoxyadenosine + L-Methionine + Formate + CO (R03472, EC 4.1.99.17). Catalysed by phosphomethylpyrimidine synthase: thiC (BBK_237).
7. 4-Amino-2-methyl-5-(phosphooxymethyl)pyrimidine => 4-Amino-5-hydroxymethyl-2-methylpyrimidine diphosphate. ATP + 4-Amino-2-methyl-5-(phosphooxymethyl)pyrimidine <=> ADP + 4-Amino-5-hydroxymethyl-2-methylpyrimidine diphosphate (R04509, EC 2.7.4.7). Catalysed by hydroxymethylpyrimidine/phosphomethylpyrimidine kinase: BBK_2237, thiD (BBK_2783), thiD (BBK_6007).
8. 4-Amino-5-hydroxymethyl-2-methylpyrimidine diphosphate + 2-(2-Carboxy-4-methylthiazol-5-yl)ethyl phosphate => Thiamin monophosphate. 4-Amino-5-hydroxymethyl-2-methylpyrimidine diphosphate + 2-(2-Carboxy-4-methylthiazol-5-yl)ethyl phosphate <=> Thiamin monophosphate + Diphosphate + CO2 (R10712, EC 2.5.1.3). Catalysed by thiamine-phosphate pyrophosphorylase: thiE (BBK_1724), BBK_4524.
9. Thiamin monophosphate => Thiamin diphosphate. ATP + Thiamin monophosphate <=> ADP + Thiamin diphosphate (R00617, EC 2.7.4.16). Catalysed by thiamine-monophosphate kinase: thiL (BBK_1962).

Reaction sequence 23 (genes listed for only part of it):
1. D-Erythrose 4-phosphate <=> 4-Phospho-D-erythronate. Reaction R01825. No gene is listed for this step.
2. 4-Phospho-D-erythronate <=> 2-Oxo-3-hydroxy-4-phosphobutanoate. Reaction R04210. No gene is listed for this step.
3. 2-Oxo-3-hydroxy-4-phosphobutanoate <=> O-Phospho-4-hydroxy-L-threonine. O-Phospho-4-hydroxy-L-threonine + 2-Oxoglutarate <=> 2-Oxo-3-hydroxy-4-phosphobutanoate + L-Glutamate (R05085, EC 2.6.1.52). Catalysed by phosphoserine aminotransferase: serC (BBK_2427), serC (BBK_2741).
4. O-Phospho-4-hydroxy-L-threonine => 2-Amino-3-oxo-4-phosphonooxybutyrate. O-Phospho-4-hydroxy-L-threonine + NAD+ <=> 2-Amino-3-oxo-4-phosphonooxybutyrate + NADH + H+ (R05681, EC 1.1.1.262). Catalysed by 4-hydroxythreonine-4-phosphate dehydrogenase: pdxA (BBK_825).
5. 2-Amino-3-oxo-4-phosphonooxybutyrate => 3-Amino-2-oxopropyl phosphate. 2-Amino-3-oxo-4-phosphonooxybutyrate <=> 3-Amino-2-oxopropyl phosphate + CO2 (R07406, EC 1.1.1.262). Catalysed by 4-hydroxythreonine-4-phosphate dehydrogenase: pdxA.
6. 3-Amino-2-oxopropyl phosphate => Pyridoxine phosphate. 3-Amino-2-oxopropyl phosphate + 1-Deoxy-D-xylulose 5-phosphate <=> Pyridoxine phosphate + Orthophosphate + 2 H2O (R05838, EC 2.6.99.2). Catalysed by pyridoxine 5-phosphate synthase: pdxJ (BBK_2527).
7. Pyridoxine phosphate => Pyridoxal phosphate. Pyridoxine phosphate + Oxygen <=> Hydrogen peroxide + Pyridoxal phosphate (R00278, EC 1.4.3.5). Catalysed by pyridoxamine 5'-phosphate oxidase: pdxH (BBK_652).

Reaction sequence 24 (genes listed for only part of it):
1. Tetrahydrofolate => 5,10-Methylenetetrahydrofolate. 5,10-Methylenetetrahydrofolate + Glycine + H2O <=> Tetrahydrofolate + L-Serine (R00945, EC 2.1.2.1). Catalysed by glycine hydroxymethyltransferase: BBK_2174, glyA2 (BBK_3944).
2. 5,10-Methylenetetrahydrofolate <=> 5,10-Methenyltetrahydrofolate. 5,10-Methylenetetrahydrofolate + NADP+ <=> 5,10-Methenyltetrahydrofolate + NADPH (R01220, EC 1.5.1.5). Catalysed by methylenetetrahydrofolate dehydrogenase (NADP+) / methenyltetrahydrofolate cyclohydrolase: BBK_2654.
3. 5,10-Methenyltetrahydrofolate <=> 10-Formyltetrahydrofolate. 5,10-Methenyltetrahydrofolate + H2O <=> 10-Formyltetrahydrofolate + H+ (R01655, EC 3.5.4.9). Catalysed by methylenetetrahydrofolate dehydrogenase (NADP+) / methenyltetrahydrofolate cyclohydrolase: BBK_2654.
4. 10-Formyltetrahydrofolate => Tetrahydrofolate. Reaction R00943. No gene is listed for this step.

Further reactions:
Demethylmenaquinol => Menaquinol. Demethylmenaquinol + S-Adenosyl-L-methionine <=> Menaquinol + S-Adenosyl-L-homocysteine (R09736, EC 2.1.1.163). Catalysed by demethylmenaquinone methyltransferase / 2-methoxy-6-polyprenyl-1,4-benzoquinol methylase: BBK_848.
D-Glucose 1-phosphate => UDP-glucose. UTP + D-Glucose 1-phosphate <=> Diphosphate + UDP-glucose (R00289, EC 2.7.7.9). Catalysed by UTP--glucose-1-phosphate uridylyltransferase: galU (BBK_2163), galU (BBK_27), galU (BBK_4398).
UDP-glucose => UDP-glucuronate. UDP-glucose + H2O + 2 NAD+ <=> UDP-glucuronate + 2 NADH + 2 H+ (R00286, EC 1.1.1.22). Catalysed by UDPglucose 6-dehydrogenase: BBK_2435, BBK_4564.
L-Gulonate => L-Gulono-1,4-lactone. L-Gulono-1,4-lactone + H2O <=> L-Gulonate (R02933, EC 3.1.1.17). Catalysed by gluconolactonase: BBK_5174.
Thiamin monophosphate => Thiamine. Thiamin monophosphate + H2O <=> Thiamine + Orthophosphate (R02135, EC 3.1.3.1). Catalysed by alkaline phosphatase: BBK_1103, BBK_1104.
3-Aminopropanal => beta-Alanine. 3-Aminopropanal + NAD+ + H2O <=> beta-Alanine + NADH + H+ (R00904, EC 1.2.1.3). Catalysed by aldehyde dehydrogenase (NAD+): BBK_3049, BBK_497.
8-Amino-7-(carboxyamino)nonanoate => Dethiobiotin. 8-Amino-7-(carboxyamino)nonanoate + ATP <=> Dethiobiotin + ADP + Orthophosphate (R12934, EC 6.3.3.3). Catalysed by dethiobiotin synthetase: bioD.
Chorismate => 4-Amino-4-deoxychorismate. Chorismate + L-Glutamine <=> 4-Amino-4-deoxychorismate + L-Glutamate (R01716, EC 2.6.1.85). Catalysed by para-aminobenzoate synthetase / 4-amino-4-deoxychorismate lyase: pabB (BBK_2105).
4-Amino-4-deoxychorismate => 4-Aminobenzoate. 4-Amino-4-deoxychorismate <=> 4-Aminobenzoate + Pyruvate (R05553, EC 4.1.3.38). Catalysed by para-aminobenzoate synthetase / 4-amino-4-deoxychorismate lyase: pabB.
Phylloquinone => Phylloquinol. Phylloquinone + NADH + H+ <=> Phylloquinol + NAD+ (R03816, EC 1.6.5.2). Catalysed by NAD(P)H dehydrogenase (quinone): BBK_5381; NAD(P)H dehydrogenase (quinone): wrbA (BBK_12), BBK_1616.
Heme => Heme O. Heme + H2O + trans,trans-Farnesyl diphosphate <=> Heme O + Diphosphate (R07411, EC 2.5.1.141). Catalysed by heme o synthase: cyoE (BBK_1001).
Heme O => Heme A. Heme O + H2O + 2 Acceptor <=> Heme A + 2 Reduced acceptor (R07412, EC 1.17.99.9). Catalysed by heme a synthase: BBK_1002.
GTP => 7,8-Dihydroneopterin 3'-triphosphate. GTP + H2O <=> 7,8-Dihydroneopterin 3'-triphosphate + Formate (R00424, EC 3.5.4.16). Catalysed by GTP cyclohydrolase IA: BBK_4128, folE, BBK_5861; GTP cyclohydrolase IB: BBK_4193, folE2.
7,8-Dihydroneopterin 3'-triphosphate => 6-Pyruvoyltetrahydropterin. 7,8-Dihydroneopterin 3'-triphosphate <=> 6-Pyruvoyltetrahydropterin + Triphosphate (R04286, EC 4.2.3.12). Catalysed by 6-pyruvoyltetrahydropterin/6-carboxytetrahydropterin synthase: queD (BBK_1292), BBK_4189.
4-Methyl-5-(2-phosphooxyethyl)thiazole + 4-Amino-5-hydroxymethyl-2-methylpyrimidine diphosphate => Thiamin monophosphate. 4-Amino-5-hydroxymethyl-2-methylpyrimidine diphosphate + 4-Methyl-5-(2-phosphooxyethyl)thiazole <=> Diphosphate + Thiamin monophosphate (R03223, EC 2.5.1.3). Catalysed by thiamine-phosphate pyrophosphorylase: thiE, BBK_4524.
Menaquinone => Menaquinol. Menaquinone + H+ + NADH <=> Menaquinol + NAD+ (R02964, EC 1.6.5.2). Catalysed by NAD(P)H dehydrogenase (quinone): BBK_5381; NAD(P)H dehydrogenase (quinone): wrbA, BBK_1616.
NAD+ => NADP+. ATP + NAD+ <=> ADP + NADP+ (R00104, EC 2.7.1.23). Catalysed by NAD+ kinase: BBK_2097.
Dihydrofolate <=> Folate. Dihydrofolate + NAD+ <=> Folate + NADH + H+ (R02235, EC 1.5.1.3). Catalysed by dihydrofolate reductase: BBK_2471.
Folate => Tetrahydrofolate. Tetrahydrofolate + 2 NAD+ <=> Folate + 2 NADH + 2 H+ (R00937, EC 1.5.1.3). Catalysed by dihydrofolate reductase: BBK_2471.
Tetrahydrofolate <=> THF-L-glutamate. ATP + Tetrahydrofolate + L-Glutamate <=> ADP + Orthophosphate + THF-L-glutamate (R00942, EC 6.3.2.17). Catalysed by dihydrofolate synthase / folylpolyglutamate synthase: folC.
Folate => Tetrahydrofolate. Tetrahydrofolate + 2 NADP+ <=> Folate + 2 NADPH + 2 H+ (R00940, EC 1.5.1.3). Catalysed by dihydrofolate reductase: BBK_2471.
Dihydrofolate <=> Folate. Dihydrofolate + NADP+ <=> Folate + NADPH + H+ (R02236, EC 1.5.1.3). Catalysed by dihydrofolate reductase: BBK_2471.
Thiamine => 5-(2-Hydroxyethyl)-4-methylthiazole + 4-Amino-5-hydroxymethyl-2-methylpyrimidine. Thiamine + H2O <=> 4-Amino-5-hydroxymethyl-2-methylpyrimidine + 5-(2-Hydroxyethyl)-4-methylthiazole + H+ (R02133, EC 3.5.99.2). Catalysed by thiaminase (transcriptional activator TenA): BBK_1794.
4-Amino-5-hydroxymethyl-2-methylpyrimidine => 4-Amino-2-methyl-5-(phosphooxymethyl)pyrimidine. ATP + 4-Amino-5-hydroxymethyl-2-methylpyrimidine <=> ADP + 4-Amino-2-methyl-5-(phosphooxymethyl)pyrimidine (R03471, EC 2.7.1.49). Catalysed by hydroxymethylpyrimidine/phosphomethylpyrimidine kinase: BBK_2237, thiD.
5-(2-Hydroxyethyl)-4-methylthiazole => 4-Methyl-5-(2-phosphooxyethyl)thiazole. ATP + 5-(2-Hydroxyethyl)-4-methylthiazole <=> ADP + 4-Methyl-5-(2-phosphooxyethyl)thiazole (R04448, EC 2.7.1.50). Catalysed by hydroxyethylthiazole kinase: BBK_5975.
Enzyme N6-(dihydrolipoyl)lysine <=> Enzyme N6-(lipoyl)lysine. Enzyme N6-(dihydrolipoyl)lysine + NAD+ <=> Enzyme N6-(lipoyl)lysine + NADH + H+ (R07618, EC 1.8.1.4). Catalysed by dihydrolipoyl dehydrogenase: lpdA (BBK_2659), lpdA (BBK_3405), lpdA (BBK_5050).
Pyridoxal <=> Pyridoxal phosphate. ATP + Pyridoxal <=> ADP + Pyridoxal phosphate (R00174, EC 2.7.1.35). Catalysed by pyridoxine kinase: BBK_2554.
L-Methionine => S-Adenosyl-L-methionine. Orthophosphate + Diphosphate + S-Adenosyl-L-methionine <=> ATP + L-Methionine + H2O (R00177, EC 2.5.1.6). Catalysed by S-adenosylmethionine synthetase: metK (BBK_1257).
Nicotinamide => Nicotinate. Nicotinamide + H2O <=> Nicotinate + Ammonia (R01268, EC 3.5.1.19). Catalysed by nicotinamidase/pyrazinamidase: BBK_2920.
Nicotinate => Nicotinate D-ribonucleotide. Nicotinate D-ribonucleotide + Diphosphate + ADP + Orthophosphate <=> Nicotinate + 5-Phospho-alpha-D-ribose 1-diphosphate + ATP + H2O + H+ (R01724, EC 6.3.4.21). Catalysed by nicotinate phosphoribosyltransferase: pncB (BBK_2491), BBK_768.
Cob(I)alamin => Cobamide coenzyme. ATP + Cob(I)alamin <=> Triphosphate + Cobamide coenzyme (R01492, EC 2.5.1.17). Catalysed by cob(I)alamin adenosyltransferase: BBK_2088; cob(I)alamin adenosyltransferase: cobO.
Biopterin => Tetrahydrobiopterin. Tetrahydrobiopterin + 2 NADP+ <=> Biopterin + 2 NADPH + 2 H+ (R01812, EC 1.5.1.33). Catalysed by pteridine reductase: BBK_5178.
Pyridoxine <=> Pyridoxine phosphate. ATP + Pyridoxine <=> ADP + Pyridoxine phosphate (R01909, EC 2.7.1.35). Catalysed by pyridoxine kinase: BBK_2554.
3-(4-Hydroxyphenyl)pyruvate => Homogentisate. 3-(4-Hydroxyphenyl)pyruvate + Oxygen <=> Homogentisate + CO2 (R02521, EC 1.13.11.27). Catalysed by 4-hydroxyphenylpyruvate dioxygenase: hppD (BBK_1622).
L-Cysteine => [Enzyme]-S-sulfanylcysteine. [Enzyme]-cysteine + L-Cysteine <=> [Enzyme]-S-sulfanylcysteine + L-Alanine (R07460, EC 2.8.1.7). Catalysed by cysteine desulfurase: iscS (BBK_2669), BBK_4889.
Reduced FMN => Dimethylbenzimidazole. Reduced FMN + Oxygen <=> Dimethylbenzimidazole + D-Erythrose 4-phosphate + H2O (R09083, EC 1.13.11.79). Catalysed by 5,6-dimethylbenzimidazole synthase: bluB (BBK_2197).
Biopterin => 7,8-Dihydrobiopterin. 7,8-Dihydrobiopterin + NADP+ <=> Biopterin + NADPH + H+ (R12644, EC 1.5.1.33). Catalysed by pteridine reductase: BBK_5178.
7,8-Dihydrobiopterin => Tetrahydrobiopterin. Tetrahydrobiopterin + NADP+ <=> 7,8-Dihydrobiopterin + NADPH + H+ (R11765, EC 1.5.1.3, 1.5.1.33). Catalysed by dihydrofolate reductase: BBK_2471; pteridine reductase: BBK_5178.
THF-polyglutamate <=> THF-polyglutamate. ATP + THF-polyglutamate(n) + L-Glutamate <=> ADP + Orthophosphate + THF-polyglutamate(n+1) (R04241, EC 6.3.2.17). Catalysed by dihydrofolate synthase / folylpolyglutamate synthase: folC.

Other genes on the map:
BBK_2596: SCP-2 sterol transfer family protein [K24843]

The pathway described above: Biosynthesis of cofactors - Burkholderia pseudomallei NCTC 13179
KEGG pathway bpk01240

Modules complete in this genome:
Tetrahydrofolate biosynthesis, GTP => THF (M00126)
Adenine ribonucleotide biosynthesis, IMP => ADP,ATP (M00049)
Pyrimidine ribonucleotide biosynthesis, UMP => UDP/UTP,CDP/CTP (M00052)
NAD biosynthesis, aspartate => quinolinate => NAD (M00115)
Ubiquinone biosynthesis, prokaryotes, chorismate (+ polyprenyl-PP) => ubiquinol (M00117)
Glutathione biosynthesis, glutamate => glutathione (M00118)
Pantothenate biosynthesis, valine/L-aspartate => pantothenate (M00119)
Coenzyme A biosynthesis, pantothenate => CoA (M00120)
Heme biosynthesis, plants and bacteria, glutamate => heme (M00121)
Biotin biosynthesis, pimeloyl-ACP/CoA => biotin (M00123)
Lipoic acid biosynthesis, plants and bacteria, octanoyl-ACP => dihydrolipoyl-E2/H (M00881)
Molybdenum cofactor biosynthesis, GTP => molybdenum cofactor (M00880)
Ubiquinone biosynthesis, O2-independent, prokaryotes, chorismate (+ polyprenyl-PP) => ubiquinol (M00989)
